Biotin metabolism in Propionibacterium acnes (strain SK137)
Subsystem of Path2Models BMID000000141751, a genome-scale metabolic model of Propionibacterium acnes (strain SK137). It holds 14 reactions and 12 genes.
The model assigns no subsystems; reactions are grouped by the KEGG pathway of their KEGG reaction, so a group may be only a fragment of its pathway. Arrows are two-way because the pipeline did not curate directions.

1. Biotinyl-5'-AMP:apo-[carboxylase] ligase (AMP-forming), EC 6.3.4.10, 6.3.4.11, 6.3.4.15, 6.3.4.9
   H(+) + AMP + Holo-[carboxylase] <=> biotinyl-5'-AMP + Apo-[carboxylase]  (intracellular)
   Genes: HMPREF0675_4757

2. biotin:CoA ligase (AMP-forming), EC 6.2.1.11, 6.3.4.10, 6.3.4.11, 6.3.4.15, 6.3.4.9
   H(+) + ATP + biotin <=> diphosphate(3-) + biotinyl-5'-AMP  (intracellular)
   Genes: HMPREF0675_4757

3. 6-Carboxyhyxanoate:CoA ligase (AMP-forming), EC 6.2.1.14
   diphosphate(3-) + AMP + pimeloyl-CoA(5-) <=> CoA + pimelate(2-) + ATP  (intracellular)
   Genes: MetaCyc_GHRZ_1904_MONOMER

4. dethiobiotin:sulfur sulfurtransferase, EC 2.8.1.6
   2 H(+) + dethiobiotin(1-) + 2 S-adenosyl-L-methionine + 2 e(-) + a sulfur acceptor <=> biotin + 2 5'-deoxyadenosine + 2 L-methionine zwitterion  (intracellular)
   Genes: HMPREF0675_4461

5. 7,8-Diaminononanoate:carbon-dioxide cyclo-ligase, EC 6.3.3.3
   3 H(+) + dethiobiotin(1-) + ADP + phosphate <=> 7,8-diaminononanoate cation + CO(2) + ATP  (intracellular)
   Genes: HMPREF0675_4026 or MetaCyc_GHRZ_1017_MONOMER

6. 6-Carboxyhexanoyl-CoA:L-alanine C-carboxyhexanoyltransferase (decarboxylating), EC 2.3.1.47
   H(+) + L-alanine zwitterion + pimeloyl-CoA(5-) <=> 8-amino-7-oxononanoic acid zwitterion + CoA + CO(2)  (intracellular)
   Genes: HMPREF0675_4919

7. S-Adenosyl-L-methionine:8-amino-7-oxononanoate aminotransferase, EC 2.6.1.62
   8-amino-7-oxononanoic acid zwitterion + S-adenosyl-L-methionine <=> 7,8-diaminononanoate cation + S-adenosyl-4-methylthio-2-oxobutanoate  (intracellular)
   Genes: HMPREF0675_4025 or MetaCyc_GHRZ_1016_MONOMER

8. RXN-11484.c, EC 2.3.1.47
   8-amino-7-oxononanoic acid zwitterion + CO(2) + holo-[acyl-carrier protein] <=> Pimelyl-[acyl-carrier protein] + L-alanine zwitterion  (intracellular)
   Genes: HMPREF0675_4919

9. glutaryl-[acp]-methyl-ester:malonyl-[acyl-carrier protein] C-acyltransferase (decarboxylating), EC 2.3.1.179, 2.3.1.41
   CO(2) + holo-[acyl-carrier protein] + 3-Ketopimeloyl-[acp] methyl ester <=> carboxyacetyl-[acyl-carrier protein] + Glutaryl-[acp] methyl ester  (intracellular)
   Genes: HMPREF0675_4041

10. glutaryl-[acp]-methyl-ester:NADP+ oxidoreductase, EC 1.3.1.10
   H(+) + NADPH + Enoylglutaryl-[acp] methyl ester <=> NADP(+) + Glutaryl-[acp] methyl ester  (intracellular)
   Genes: HMPREF0675_4599

11. 3-hydroxyglutaryl-[acp]-methyl-ester:NADP+ oxidoreductase, EC 1.1.1.100
   H(+) + NADPH + 3-Ketoglutaryl-[acp] methyl ester <=> NADP(+) + 3-Hydroxyglutaryl-[acp] methyl ester  (intracellular)
   Genes: HMPREF0675_4600 or HMPREF0675_4872

12. 3-hydroxypimeloyl-[acp]-methyl-ester:NADP+ oxidoreductase, EC 1.1.1.100
   H(+) + NADPH + 3-Ketopimeloyl-[acp] methyl ester <=> NADP(+) + 3-Hydroxypimeloyl-[acp] methyl ester  (intracellular)
   Genes: HMPREF0675_4600 or HMPREF0675_4872

13. pimelyl-[acyl-carrier protein]-methyl-ester:NADP+ oxidoreductase, EC 1.3.1.10
   H(+) + NADPH + Enoylpimeloyl-[acp] methyl ester <=> Pimelyl-[acyl-carrier protein] methyl ester + NADP(+)  (intracellular)
   Genes: HMPREF0675_4599

14. malonyl-[acyl-carrier protein]-methyl-ester:malonyl-[acyl-carrier protein] C-acyltransferase, EC 2.3.1.179, 2.3.1.41
   CO(2) + holo-[acyl-carrier protein] + 3-Ketoglutaryl-[acp] methyl ester <=> carboxyacetyl-[acyl-carrier protein] + Malonyl-[acp] methyl ester  (intracellular)
   Genes: HMPREF0675_4041